Pathway: Metabolic pathways - Mycobacterium tuberculosis H37Rv (part 3 of 8)
KEGG pathway mtu01100
Organism: Mycobacterium tuberculosis H37Rv (Prokaryotes > Bacteria > Actinomycetota > Mycobacterium)
The steps and any description are KEGG's general ones. This genome's genes are matched to them by orthology.

Methylcitrate cycle (module M00982, complete in this genome):
4. (Z)-But-2-ene-1,2,3-tricarboxylate <=> (2S,3R)-3-Hydroxybutane-1,2,3-tricarboxylate. (2S,3R)-3-Hydroxybutane-1,2,3-tricarboxylate <=> (Z)-But-2-ene-1,2,3-tricarboxylate + H2O (R04425, EC 4.2.1.99). Catalysed by aconitate hydratase A / 2-methylisocitrate dehydratase: acn.
5. (2S,3R)-3-Hydroxybutane-1,2,3-tricarboxylate <=> Succinate. (2S,3R)-3-Hydroxybutane-1,2,3-tricarboxylate <=> Pyruvate + Succinate (R00409, EC 4.1.3.30). Catalysed by isocitrate/methylisocitrate lyase: icl1 (Rv0467), aceAa (Rv1915), aceAb (Rv1916).
6. Succinate <=> Fumarate. Reaction R02164 (Rv0248c, sdhA, Rv0247c, sdhB, sdhC, sdhD, frdA, frdB, frdC, frdD), as in step 8 of module M00009.
7. Fumarate <=> (S)-Malate. Reaction R01082 (fum), as in step 9 of module M00009.
8. (S)-Malate <=> Oxaloacetate. Reaction R00342 (mdh), as in step 10 of module M00009. Alternatively: Reaction R00361 (mqo), as in step 10 of module M00009.

Pyrimidine deoxyribonucleotide biosynthesis, UDP => dTTP (module M00938, complete in this genome):
1. UDP <=> dUDP. Reaction R02018 (nrdZ, nrdE, nrdB, nrdF1, nrdF2), as in step 7 of module M00053.
2. dUDP <=> dUTP. Reaction R02331 (ndkA), as in step 8 of module M00053.
3. dUTP <=> dUMP. dUTP + H2O <=> dUMP + Diphosphate (R02100, EC 3.6.1.23). Catalysed by dUTP diphosphatase: dut (Rv2697c).
4. dUMP <=> dTMP. dUMP + 5,10-Methylenetetrahydrofolate <=> Dihydrofolate + dTMP (R02101, EC 2.1.1.45). Catalysed by thymidylate synthase: thyA (Rv2764c). Alternatively: 5,10-Methylenetetrahydrofolate + dUMP + NADPH + H+ <=> Tetrahydrofolate + dTMP + NADP+ (R06613, EC 2.1.1.148). Catalysed by thymidylate synthase (FAD): thyX (Rv2754c).
5. dTMP <=> dTDP. ATP + dTMP <=> ADP + dTDP (R02094, EC 2.7.4.9). Catalysed by dTMP kinase: tmk (Rv3247c).
6. dTDP <=> dTTP. ATP + dTDP <=> ADP + dTTP (R02093, EC 2.7.4.6). Catalysed by nucleoside-diphosphate kinase: ndkA.

UDP-MurNAc biosynthesis, Fru-6P => UDP-MurNAc (module M00995, complete in this genome):
1. D-Fructose 6-phosphate <=> D-Glucosamine 6-phosphate. L-Glutamine + D-Fructose 6-phosphate <=> L-Glutamate + D-Glucosamine 6-phosphate (R00768, EC 2.6.1.16). Catalysed by glutamine---fructose-6-phosphate transaminase (isomerizing): glmS (Rv3436c).
2. D-Glucosamine 6-phosphate <=> alpha-D-Glucosamine 1-phosphate. alpha-D-Glucosamine 1-phosphate <=> D-Glucosamine 6-phosphate (R02060, EC 5.4.2.10). Catalysed by phosphoglucosamine mutase: mrsA (Rv3441c).
3. alpha-D-Glucosamine 1-phosphate <=> N-Acetyl-alpha-D-glucosamine 1-phosphate. Acetyl-CoA + alpha-D-Glucosamine 1-phosphate <=> CoA + N-Acetyl-alpha-D-glucosamine 1-phosphate (R05332, EC 2.3.1.157). Catalysed by bifunctional UDP-N-acetylglucosamine pyrophosphorylase / glucosamine-1-phosphate N-acetyltransferase: glmU (Rv1018c).
4. N-Acetyl-alpha-D-glucosamine 1-phosphate <=> UDP-N-acetyl-alpha-D-glucosamine. UTP + N-Acetyl-alpha-D-glucosamine 1-phosphate <=> Diphosphate + UDP-N-acetyl-alpha-D-glucosamine (R00416, EC 2.7.7.23). Catalysed by bifunctional UDP-N-acetylglucosamine pyrophosphorylase / glucosamine-1-phosphate N-acetyltransferase: glmU.
5. UDP-N-acetyl-alpha-D-glucosamine <=> UDP-N-acetyl-3-(1-carboxyvinyl)-D-glucosamine. Phosphoenolpyruvate + UDP-N-acetyl-alpha-D-glucosamine <=> UDP-N-acetyl-3-(1-carboxyvinyl)-D-glucosamine + Orthophosphate (R00660, EC 2.5.1.7). Catalysed by UDP-N-acetylglucosamine 1-carboxyvinyltransferase: murA (Rv1315).
6. UDP-N-acetyl-3-(1-carboxyvinyl)-D-glucosamine <=> UDP-N-acetylmuramate. UDP-N-acetylmuramate + NAD+ <=> UDP-N-acetyl-3-(1-carboxyvinyl)-D-glucosamine + NADH + H+ (R03191, EC 1.3.1.98). Catalysed by UDP-N-acetylmuramate dehydrogenase: murB (Rv0482). Alternatively: UDP-N-acetylmuramate + NADP+ <=> UDP-N-acetyl-3-(1-carboxyvinyl)-D-glucosamine + NADPH + H+ (R03192, EC 1.3.1.98). Catalysed by UDP-N-acetylmuramate dehydrogenase: murB.

Glyoxylate cycle (module M00012, complete in this genome):
1. Acetyl-CoA + Oxaloacetate <=> Citrate. Reaction R00351 (citA, gltA2, prpC), as in step 1 of module M00009.
2. Citrate <=> cis-Aconitate. Reaction R01325 (acn), as in step 2 of module M00009.
3. cis-Aconitate <=> Isocitrate. Reaction R01900 (acn), as in step 2 of module M00009.
4. Isocitrate <=> Glyoxylate. Isocitrate <=> Succinate + Glyoxylate (R00479, EC 4.1.3.1). Catalysed by isocitrate/methylisocitrate lyase: icl1, aceAa, aceAb.
5. Acetyl-CoA + Glyoxylate <=> (S)-Malate. (S)-Malate + CoA <=> Acetyl-CoA + H2O + Glyoxylate (R00472, EC 2.3.3.9). Catalysed by malate synthase: glcB (Rv1837c).
6. (S)-Malate <=> Oxaloacetate. Reaction R00342 (mdh), as in step 10 of module M00009.

Ornithine-ammonia cycle (module M00978, complete in this genome):
1. Ammonia <=> L-Glutamine. ATP + L-Glutamate + Ammonia <=> ADP + Orthophosphate + L-Glutamine (R00253, EC 6.3.1.2). Catalysed by glutamine synthetase: glnA3 (Rv1878), glnA1 (Rv2220), glnA2 (Rv2222c), glnA4 (Rv2860c).
2. L-Glutamine <=> Carbamoyl phosphate. 2 ATP + L-Glutamine + HCO3- + H2O <=> 2 ADP + Orthophosphate + L-Glutamate + Carbamoyl phosphate (R00575, EC 6.3.5.5). Catalysed by carbamoyl-phosphate synthase large subunit: carB (Rv1384); carbamoyl-phosphate synthase small subunit: carA (Rv1383).
3. Carbamoyl phosphate <=> L-Citrulline. Carbamoyl phosphate + L-Ornithine <=> Orthophosphate + L-Citrulline (R01398, EC 2.1.3.3). Catalysed by ornithine carbamoyltransferase: argF (Rv1656).
4. L-Citrulline <=> N-(L-Arginino)succinate. ATP + L-Citrulline + L-Aspartate <=> AMP + Diphosphate + N-(L-Arginino)succinate (R01954, EC 6.3.4.5). Catalysed by argininosuccinate synthase: argG (Rv1658).
5. N-(L-Arginino)succinate <=> L-Arginine. N-(L-Arginino)succinate <=> Fumarate + L-Arginine (R01086, EC 4.3.2.1). Catalysed by argininosuccinate lyase: argH (Rv1659).
6. L-Arginine <=> CO2 + Ammonia. L-Arginine + 2 H2O <=> L-Ornithine + CO2 + 2 Ammonia (R13308, EC 3.5.3.27). Catalysed by arginine dihydrolase: Rv2323c.

Mycolic acid biosynthesis, meromycolic acid + alpha-carboxyacyl-CoA + trehalose => TMM => TDM/mAGP/GMM (module M00887, complete in this genome):
1. Very-long-chain acyl-CoA <=> Very-long-chain alpha-carboxyacyl-CoA. ATP + Very-long-chain acyl-CoA + HCO3- <=> ADP + Orthophosphate + Very-long-chain alpha-carboxyacyl-CoA (R13256, EC 6.4.1.-). Catalysed by acetyl-CoA/propionyl-CoA/long-chain acyl-CoA carboxylase, biotin carboxylase, biotin carboxyl carrier protein: accA3; long-chain acyl-CoA carboxylase carboxyl transferase subunit: accD4 (Rv3799c); propionyl-CoA/long-chain acyl-CoA carboxylase carboxyl transferase subunit: accD5 (Rv3280); acyl-CoA carboxylase epsilon subunit: accE5 (Rv3281).
2. New starting compound: Meromycolic acid <=> Meromycoloyl-[acp Pks13]. ATP + Meromycolic acid + Acyl-carrier protein <=> AMP + Diphosphate + Meromycoloyl-[acp Pks13] (R13274, EC 6.2.1.-). Catalysed by fatty acyl-AMP ligase FadD32: fadD32 (Rv3801c).
3. Meromycoloyl-[acp Pks13] + Very-long-chain alpha-carboxyacyl-CoA + alpha,alpha-Trehalose <=> Trehalose mycolic-beta-ketoester. Meromycoloyl-[acp] + Very-long-chain alpha-carboxyacyl-CoA + alpha,alpha-Trehalose <=> Trehalose mycolic-beta-ketoester + CoA + CO2 + Acyl-carrier protein (R13275). Catalysed by polyketide synthase 13: pks13 (Rv3800c).
4. Trehalose mycolic-beta-ketoester <=> Trehalose monomycolate. Trehalose monomycolate + NADP+ <=> Trehalose mycolic-beta-ketoester + NADPH + H+ (R13276). Catalysed by mycolic acid reductase: Rv2509.
5. Trehalose monomycolate <=> Trehalose dimycolate. 2 Trehalose monomycolate <=> alpha,alpha-Trehalose + Trehalose dimycolate (R13277, EC 2.3.1.122). Catalysed by diacylglycerol O-acyltransferase / trehalose O-mycolyltransferase / mycolyltransferase Ag85: fbpC (Rv0129c), fbpB (Rv1886c), fbpA (Rv3804c).
6. From the product of step 4: Trehalose monomycolate <=> mAGP. Trehalose monomycolate + AGP <=> alpha,alpha-Trehalose + mAGP (R13278, EC 2.3.1.-). Catalysed by diacylglycerol O-acyltransferase / trehalose O-mycolyltransferase / mycolyltransferase Ag85: fbpC, fbpB, fbpA.
7. From the product of step 4: Trehalose monomycolate + D-Glucose <=> Glucose monomycolate. Trehalose monomycolate + D-Glucose <=> alpha,alpha-Trehalose + Glucose monomycolate (R13280, EC 2.3.1.-). Catalysed by diacylglycerol O-acyltransferase / trehalose O-mycolyltransferase / mycolyltransferase Ag85: fbpC, fbpB, fbpA.

Ornithine biosynthesis, glutamate => ornithine (module M00028, complete in this genome):
1. L-Glutamate <=> N-Acetyl-L-glutamate. Acetyl-CoA + L-Glutamate <=> CoA + N-Acetyl-L-glutamate (R00259, EC 2.3.1.1). Catalysed by amino-acid N-acetyltransferase: argA (Rv2747); glutamate N-acetyltransferase / amino-acid N-acetyltransferase: argJ (Rv1653); N-acetylglutamate synthase: Rv0428c.
2. N-Acetyl-L-glutamate <=> N-Acetyl-L-glutamate 5-phosphate. ATP + N-Acetyl-L-glutamate <=> ADP + N-Acetyl-L-glutamate 5-phosphate (R02649, EC 2.7.2.8). Catalysed by acetylglutamate kinase: argB (Rv1654).
3. N-Acetyl-L-glutamate 5-phosphate <=> N-Acetyl-L-glutamate 5-semialdehyde. N-Acetyl-L-glutamate 5-semialdehyde + Orthophosphate + NADP+ <=> N-Acetyl-L-glutamate 5-phosphate + NADPH + H+ (R03443, EC 1.2.1.38). Catalysed by N-acetyl-gamma-glutamyl-phosphate reductase: argC (Rv1652).
4. N-Acetyl-L-glutamate 5-semialdehyde <=> N-Acetylornithine. N-Acetylornithine + 2-Oxoglutarate <=> N-Acetyl-L-glutamate 5-semialdehyde + L-Glutamate (R02283, EC 2.6.1.11). Catalysed by acetylornithine/N-succinyldiaminopimelate aminotransferase: argD.
5. N-Acetylornithine <=> L-Ornithine. N-Acetylornithine + L-Glutamate <=> L-Ornithine + N-Acetyl-L-glutamate (R02282, EC 2.3.1.35). Catalysed by glutamate N-acetyltransferase / amino-acid N-acetyltransferase: argJ.

Guanine ribonucleotide biosynthesis, IMP => GDP,GTP (module M00050, complete in this genome):
1. IMP <=> Xanthosine 5'-phosphate. IMP + NAD+ + H2O <=> Xanthosine 5'-phosphate + NADH + H+ (R01130, EC 1.1.1.205). Catalysed by IMP dehydrogenase: guaB3 (Rv3410c), guaB2 (Rv3411c).
2. Xanthosine 5'-phosphate <=> GMP. ATP + Xanthosine 5'-phosphate + Ammonia <=> AMP + Diphosphate + GMP (R01230, EC 6.3.5.2). Catalysed by GMP synthase (glutamine-hydrolysing): guaA (Rv3396c). Alternatively: ATP + Xanthosine 5'-phosphate + L-Glutamine + H2O <=> AMP + Diphosphate + GMP + L-Glutamate (R01231, EC 6.3.5.2). Catalysed by GMP synthase (glutamine-hydrolysing): guaA.
3. GMP <=> GDP. ATP + GMP <=> ADP + GDP (R00332, EC 2.7.4.8). Catalysed by guanylate kinase: gmk (Rv1389).
4. GDP <=> GTP. ATP + GDP <=> ADP + GTP (R00330, EC 2.7.4.6). Catalysed by nucleoside-diphosphate kinase: ndkA.

Pyrimidine ribonucleotide biosynthesis, UMP => UDP/UTP,CDP/CTP (module M00052, complete in this genome):
1. UMP <=> UDP. ATP + UMP <=> ADP + UDP (R00158, EC 2.7.4.22). Catalysed by uridylate kinase: pyrH (Rv2883c).
2. UDP <=> UTP. ATP + UDP <=> ADP + UTP (R00156, EC 2.7.4.6). Catalysed by nucleoside-diphosphate kinase: ndkA.
3. UTP <=> CTP. ATP + UTP + Ammonia <=> ADP + Orthophosphate + CTP (R00571, EC 6.3.4.2). Catalysed by CTP synthase: pyrG (Rv1699). Alternatively: ATP + UTP + L-Glutamine + H2O <=> ADP + Orthophosphate + CTP + L-Glutamate (R00573, EC 6.3.4.2). Catalysed by CTP synthase: pyrG.
4. CTP <=> CDP. ATP + CDP <=> ADP + CTP (R00570, EC 2.7.4.6). Catalysed by nucleoside-diphosphate kinase: ndkA.

NAD biosynthesis, aspartate => quinolinate => NAD (module M00115, complete in this genome):
1. L-Aspartate <=> Iminoaspartate. L-Aspartate + Oxygen <=> Iminoaspartate + Hydrogen peroxide (R00481, EC 1.4.3.16). Catalysed by L-aspartate oxidase: nadB (Rv1595).
2. Iminoaspartate <=> Quinolinate. Quinolinate + 2 H2O + Orthophosphate <=> Iminoaspartate + Glycerone phosphate (R04292, EC 2.5.1.72). Catalysed by quinolinate synthase: nadA (Rv1594).
3. Quinolinate <=> Nicotinate D-ribonucleotide. Nicotinate D-ribonucleotide + Diphosphate + CO2 <=> Quinolinate + 5-Phospho-alpha-D-ribose 1-diphosphate (R03348, EC 2.4.2.19). Catalysed by nicotinate-nucleotide pyrophosphorylase (carboxylating): nadC (Rv1596).
4. Nicotinate D-ribonucleotide <=> Deamino-NAD+. ATP + Nicotinate D-ribonucleotide <=> Diphosphate + Deamino-NAD+ (R03005, EC 2.7.7.1, 2.7.7.18). Catalysed by nicotinate-nucleotide adenylyltransferase: nadD (Rv2421c); HTH-type transcriptional regulator, transcriptional repressor of NAD biosynthesis genes: nadR (Rv0212c).
5. Deamino-NAD+ <=> NAD+. ATP + Deamino-NAD+ + L-Glutamine + H2O <=> AMP + Diphosphate + NAD+ + L-Glutamate (R00257, EC 6.3.5.1). Catalysed by NAD+ synthase (glutamine-hydrolysing): nadE (Rv2438c).

Pantothenate biosynthesis, valine/L-aspartate => pantothenate (module M00119, complete in this genome):
1. L-Valine <=> 3-Methyl-2-oxobutanoic acid. Reaction R01214 (ilvE), as in step 5 of module M00019.
2. 3-Methyl-2-oxobutanoic acid <=> 2-Dehydropantoate. 5,10-Methylenetetrahydrofolate + 3-Methyl-2-oxobutanoic acid + H2O <=> Tetrahydrofolate + 2-Dehydropantoate (R01226, EC 2.1.2.11). Catalysed by 3-methyl-2-oxobutanoate hydroxymethyltransferase: panB (Rv2225).
3. 2-Dehydropantoate <=> (R)-Pantoate. (R)-Pantoate + NADP+ <=> 2-Dehydropantoate + NADPH + H+ (R02472, EC 1.1.1.169). Catalysed by 2-dehydropantoate 2-reductase: Rv2573.
4. New starting compound: L-Aspartate <=> beta-Alanine. L-Aspartate <=> beta-Alanine + CO2 (R00489, EC 4.1.1.11, 4.1.1.15). Catalysed by aspartate 1-decarboxylase: panD (Rv3601c); glutamate decarboxylase: gadB (Rv3432c).
5. (R)-Pantoate + beta-Alanine <=> Pantothenate. ATP + (R)-Pantoate + beta-Alanine <=> AMP + Diphosphate + Pantothenate (R02473, EC 6.3.2.1). Catalysed by pantoate--beta-alanine ligase: panC (Rv3602c).

Coenzyme A biosynthesis, pantothenate => CoA (module M00120, complete in this genome):
1. Pantothenate <=> D-4'-Phosphopantothenate. ATP + Pantothenate <=> ADP + D-4'-Phosphopantothenate (R03018, EC 2.7.1.33). Catalysed by type I pantothenate kinase: coaA (Rv1092c); type III pantothenate kinase: Rv3600c.
2. D-4'-Phosphopantothenate <=> (R)-4'-Phosphopantothenoyl-L-cysteine. CTP + D-4'-Phosphopantothenate + L-Cysteine <=> CMP + Diphosphate + (R)-4'-Phosphopantothenoyl-L-cysteine (R04231, EC 6.3.2.5). Catalysed by phosphopantothenoylcysteine decarboxylase / phosphopantothenate---cysteine ligase: dfp (Rv1391).
3. (R)-4'-Phosphopantothenoyl-L-cysteine <=> Pantetheine 4'-phosphate. (R)-4'-Phosphopantothenoyl-L-cysteine <=> Pantetheine 4'-phosphate + CO2 (R03269, EC 4.1.1.36). Catalysed by phosphopantothenoylcysteine decarboxylase / phosphopantothenate---cysteine ligase: dfp.
4. Pantetheine 4'-phosphate <=> Dephospho-CoA. ATP + Pantetheine 4'-phosphate <=> Diphosphate + Dephospho-CoA (R03035, EC 2.7.7.3). Catalysed by pantetheine-phosphate adenylyltransferase: kdtB (Rv2965c).
5. Dephospho-CoA <=> CoA. ATP + Dephospho-CoA <=> ADP + CoA (R00130, EC 2.7.1.24). Catalysed by dephospho-CoA kinase: coaE (Rv1631).

Biotin biosynthesis, pimeloyl-ACP/CoA => biotin (module M00123, complete in this genome):
1. Pimeloyl-[acyl-carrier protein] <=> 8-Amino-7-oxononanoate. Pimeloyl-[acyl-carrier protein] + L-Alanine <=> 8-Amino-7-oxononanoate + Acyl-carrier protein + CO2 (R10124, EC 2.3.1.47). Catalysed by 8-amino-7-oxononanoate synthase: bioF2 (Rv0032), bioF1 (Rv1569).
2. New starting compound: Pimeloyl-CoA <=> 8-Amino-7-oxononanoate. Pimeloyl-CoA + L-Alanine <=> 8-Amino-7-oxononanoate + CoA + CO2 (R03210, EC 2.3.1.47). Catalysed by 8-amino-7-oxononanoate synthase: bioF2, bioF1.
3. 8-Amino-7-oxononanoate <=> 7,8-Diaminononanoate. S-Adenosyl-L-methionine + 8-Amino-7-oxononanoate <=> S-Adenosyl-4-methylthio-2-oxobutanoate + 7,8-Diaminononanoate (R03231, EC 2.6.1.62). Catalysed by adenosylmethionine---8-amino-7-oxononanoate aminotransferase: bioA (Rv1568).
4. 7,8-Diaminononanoate <=> Dethiobiotin. ATP + 7,8-Diaminononanoate + CO2 <=> ADP + Orthophosphate + Dethiobiotin (R03182, EC 6.3.3.3). Catalysed by dethiobiotin synthetase: bioD (Rv1570).
5. Dethiobiotin <=> Biotin. Dethiobiotin + Sulfur donor + 2 S-Adenosyl-L-methionine + 2 e- + 2 H+ <=> Biotin + 2 L-Methionine + 2 5'-Deoxyadenosine (R01078, EC 2.8.1.6). Catalysed by biotin synthase: bioB (Rv1589).

Ergothioneine biosynthesis, bacteria, histidine => ergothioneine (module M01062, complete in this genome):
1. L-Glutamate + L-Cysteine <=> gamma-L-Glutamyl-L-cysteine. ATP + L-Glutamate + L-Cysteine <=> ADP + Orthophosphate + gamma-L-Glutamyl-L-cysteine (R00894, EC 6.3.2.2). Catalysed by glutamate---cysteine ligase: gshA (Rv3704c); glutamate---cysteine ligase / carboxylate-amine ligase: Rv0433.
2. New starting compound: L-Histidine <=> Hercynine. L-Histidine + 3 S-Adenosyl-L-methionine + H+ <=> Hercynine + 3 S-Adenosyl-L-homocysteine (R01169, EC 2.1.1.44). Catalysed by L-histidine Nalpha-methyltransferase: egtD (Rv3701c).
3. gamma-L-Glutamyl-L-cysteine + Hercynine <=> gamma-L-Glutamyl-S-(hercyn-2-yl)-L-cysteine S-oxide. Hercynine + gamma-L-Glutamyl-L-cysteine + Oxygen <=> gamma-L-Glutamyl-S-(hercyn-2-yl)-L-cysteine S-oxide + H2O (R11013, EC 1.14.99.50). Catalysed by gamma-glutamyl hercynylcysteine S-oxide synthase: etgB (Rv3703c).
4. gamma-L-Glutamyl-S-(hercyn-2-yl)-L-cysteine S-oxide <=> S-(Hercyn-2-yl)-L-cysteine S-oxide. gamma-L-Glutamyl-S-(hercyn-2-yl)-L-cysteine S-oxide + H2O <=> S-(Hercyn-2-yl)-L-cysteine S-oxide + L-Glutamate (R11021, EC 3.5.1.118). Catalysed by gamma-glutamyl hercynylcysteine S-oxide hydrolase: egtC (Rv3702c).
5. S-(Hercyn-2-yl)-L-cysteine S-oxide <=> Ergothioneine. S-(Hercyn-2-yl)-L-cysteine S-oxide + Reduced acceptor <=> Ergothioneine + Pyruvate + Ammonia + Acceptor (R11023, EC 4.4.1.36). Catalysed by hercynylcysteine S-oxide lyase: egtE (Rv3700c).

Galactofuranan biosynthesis, decaprenyl phosphate + UDP-GlcNAc (+ dTDP-Rha/UDP-Galf) => GL-5 (module M00888, complete in this genome):
1. Decaprenol phosphate + UDP-N-acetyl-D-glucosamine <=> GlcNAc-pyrophosphoryldecaprenol. UDP-N-acetyl-D-glucosamine + Decaprenol phosphate <=> UMP + GlcNAc-pyrophosphoryldecaprenol (R12075, EC 2.7.8.35). Catalysed by UDP-GlcNAc:undecaprenyl-phosphate/decaprenyl-phosphate GlcNAc-1-phosphate transferase: rfe (Rv1302).
2. GlcNAc-pyrophosphoryldecaprenol + dTDP-L-rhamnose <=> Rhamnosyl-N-acetyl-glucosaminyl-decaprenyl diphosphate. dTDP-L-rhamnose + GlcNAc-pyrophosphoryldecaprenol <=> dTDP + Rhamnosyl-N-acetyl-glucosaminyl-decaprenyl diphosphate (R12077, EC 2.4.1.289). Catalysed by N-acetylglucosaminyl-diphospho-decaprenol L-rhamnosyltransferase: wbbL1 (Rv3265c).
3. Rhamnosyl-N-acetyl-glucosaminyl-decaprenyl diphosphate + UDP-alpha-D-galactofuranose <=> Glycolipid 3. UDP-alpha-D-galactofuranose + Rhamnosyl-N-acetyl-glucosaminyl-decaprenyl diphosphate <=> UDP + Glycolipid 3 (R12078, EC 2.4.1.287). Catalysed by rhamnopyranosyl-N-acetylglucosaminyl-diphospho-decaprenol beta-1,3/1,4-galactofuranosyltransferase: glfT1 (Rv3782).
4. Glycolipid 3 <=> Glycolipid 4. UDP-alpha-D-galactofuranose + Glycolipid 3 <=> UDP + Glycolipid 4 (R12079, EC 2.4.1.287). Catalysed by rhamnopyranosyl-N-acetylglucosaminyl-diphospho-decaprenol beta-1,3/1,4-galactofuranosyltransferase: glfT1.
5. Glycolipid 4 <=> Glycolipid 5. UDP-alpha-D-galactofuranose + Glycolipid 4 <=> UDP + Glycolipid 5 (R12080, EC 2.4.1.288). Catalysed by galactofuranosylgalactofuranosylrhamnosyl-N-acetylglucosaminyl-diphospho-decaprenol beta-1,5/1,6-galactofuranosyltransferase: glfT2 (Rv3808c).

GABA (gamma-Aminobutyrate) shunt (module M00027, complete in this genome):
1. L-Glutamate <=> 4-Aminobutanoate. L-Glutamate <=> 4-Aminobutanoate + CO2 (R00261, EC 4.1.1.15). Catalysed by glutamate decarboxylase: gadB.
2. 4-Aminobutanoate <=> Succinate semialdehyde. 4-Aminobutanoate + 2-Oxoglutarate <=> Succinate semialdehyde + L-Glutamate (R01648, EC 2.6.1.19). Catalysed by 4-aminobutyrate aminotransferase / (S)-3-amino-2-methylpropionate transaminase / 5-aminovalerate transaminase: gabT (Rv2589).
3. Succinate semialdehyde <=> Succinate. Succinate semialdehyde + NAD+ + H2O <=> Succinate + NADH + H+ (R00713, EC 1.2.1.16). Catalysed by succinate-semialdehyde dehydrogenase / glutarate-semialdehyde dehydrogenase: gabD1 (Rv0234c), gabD2 (Rv1731). Alternatively: Succinate semialdehyde + NADP+ + H2O <=> Succinate + NADPH + H+ (R00714, EC 1.2.1.16, 1.2.1.79). Catalysed by succinate-semialdehyde dehydrogenase / glutarate-semialdehyde dehydrogenase: gabD1, gabD2.

Adenine ribonucleotide biosynthesis, IMP => ADP,ATP (module M00049, complete in this genome):
1. IMP <=> N6-(1,2-Dicarboxyethyl)-AMP. GTP + IMP + L-Aspartate <=> GDP + Orthophosphate + N6-(1,2-Dicarboxyethyl)-AMP (R01135, EC 6.3.4.4). Catalysed by adenylosuccinate synthase: purA (Rv0357c).
2. N6-(1,2-Dicarboxyethyl)-AMP <=> AMP. N6-(1,2-Dicarboxyethyl)-AMP <=> Fumarate + AMP (R01083, EC 4.3.2.2). Catalysed by adenylosuccinate lyase: purB.
3. AMP <=> ADP. ATP + AMP <=> 2 ADP (R00127, EC 2.7.4.3). Catalysed by adenylate kinase: adk (Rv0733).
4. ADP <=> ATP. ATP + NDP <=> ADP + Nucleoside triphosphate (R00331, EC 2.7.4.6). Catalysed by nucleoside-diphosphate kinase: ndkA.

Assimilatory sulfate reduction, sulfate => H2S (module M00176, complete in this genome):
1. Sulfate <=> Adenylyl sulfate. ATP + Sulfate <=> Diphosphate + Adenylyl sulfate (R00529, EC 2.7.7.4). Catalysed by bifunctional enzyme CysN/CysC: Rv1286; sulfate adenylyltransferase subunit 2: cysD (Rv1285).
2. Adenylyl sulfate <=> 3'-Phosphoadenylyl sulfate. ATP + Adenylyl sulfate <=> ADP + 3'-Phosphoadenylyl sulfate (R00509, EC 2.7.1.25). Catalysed by bifunctional enzyme CysN/CysC: Rv1286.
3. 3'-Phosphoadenylyl sulfate <=> Sulfite. Thioredoxin + 3'-Phosphoadenylyl sulfate <=> Thioredoxin disulfide + Sulfite + Adenosine 3',5'-bisphosphate (R02021, EC 1.8.4.8). Catalysed by phosphoadenosine phosphosulfate reductase: cysH (Rv2392).
4. Sulfite <=> Hydrogen sulfide. Hydrogen sulfide + 6 Oxidized ferredoxin + 3 H2O <=> Sulfite + 6 Reduced ferredoxin + 6 H+ (R00859, EC 1.8.7.1). Catalysed by sulfite reductase (ferredoxin): sirA (Rv2391).

UDP-Glc biosynthesis, Glc => UDP-Glc (module M00549, complete in this genome):
1. alpha-D-Glucose <=> alpha-D-Glucose 6-phosphate. Reaction R01786 (Rv0650), as in step 1 of module M00001. Alternatively: Reaction R02189 (ppgK), as in step 1 of module M00001.
2. alpha-D-Glucose 6-phosphate <=> D-Glucose 1-phosphate. D-Glucose 1-phosphate <=> alpha-D-Glucose 6-phosphate (R00959, EC 5.4.2.2). Catalysed by phosphoglucomutase: pgmA (Rv3068c).
3. D-Glucose 1-phosphate <=> UDP-glucose. UTP + D-Glucose 1-phosphate <=> Diphosphate + UDP-glucose (R00289, EC 2.7.7.9). Catalysed by UTP--glucose-1-phosphate uridylyltransferase: galU (Rv0993).

Glycine cleavage system (module M00621, complete in this genome):
1. Glycine + Lipoylprotein <=> [Protein]-S8-aminomethyldihydrolipoyllysine + CO2 (R03425, EC 1.4.4.2). Catalysed by glycine cleavage system P protein (glycine dehydrogenase): gcvB (Rv1832).
2. [Protein]-S8-aminomethyldihydrolipoyllysine + Tetrahydrofolate <=> Dihydrolipoylprotein + 5,10-Methylenetetrahydrofolate + Ammonia (R04125, EC 2.1.2.10). Catalysed by glycine cleavage system T protein (aminomethyltransferase): gcvT (Rv2211c).
3. Dihydrolipoylprotein <=> Lipoylprotein. Dihydrolipoylprotein + NAD+ <=> Lipoylprotein + NADH + H+ (R03815, EC 1.8.1.4). Catalysed by dihydrolipoyl dehydrogenase: lpdC.
4. From the substrate of step 2: Glycine + Tetrahydrofolate <=> Ammonia + 5,10-Methylenetetrahydrofolate. Glycine + Tetrahydrofolate + NAD+ <=> 5,10-Methylenetetrahydrofolate + Ammonia + CO2 + NADH + H+ (R01221, EC 1.4.1.27). Catalysed by glycine cleavage system P protein (glycine dehydrogenase): gcvB; dihydrolipoyl dehydrogenase: lpdC; glycine cleavage system T protein (aminomethyltransferase): gcvT; glycine cleavage system H protein: gcvH (Rv1826).

Leucine biosynthesis, 2-oxoisovalerate => 2-oxoisocaproate (module M00432, complete in this genome):
1. 3-Methyl-2-oxobutanoic acid + Acetyl-CoA <=> alpha-Isopropylmalate. alpha-Isopropylmalate + CoA <=> Acetyl-CoA + 3-Methyl-2-oxobutanoic acid + H2O (R01213, EC 2.3.3.13). Catalysed by 2-isopropylmalate synthase: leuA (Rv3710).
2. alpha-Isopropylmalate => (2R,3S)-3-Isopropylmalate. alpha-Isopropylmalate <=> 2-Isopropylmaleate + H2O (R03968, EC 4.2.1.33). Catalysed by 3-isopropylmalate/(R)-2-methylmalate dehydratase large subunit: leuC (Rv2988c); 3-isopropylmalate/(R)-2-methylmalate dehydratase small subunit: leuD (Rv2987c). Then: (2R,3S)-3-Isopropylmalate <=> 2-Isopropylmaleate + H2O (R04001, EC 4.2.1.33). Catalysed by 3-isopropylmalate/(R)-2-methylmalate dehydratase large subunit: leuC; 3-isopropylmalate/(R)-2-methylmalate dehydratase small subunit: leuD.
3. (2R,3S)-3-Isopropylmalate <=> 4-Methyl-2-oxopentanoate. (2R,3S)-3-Isopropylmalate + NAD+ <=> (2S)-2-Isopropyl-3-oxosuccinate + NADH + H+ (R04426, EC 1.1.1.85). Catalysed by 3-isopropylmalate dehydrogenase: leuB (Rv2995c). Then: 4-Methyl-2-oxopentanoate + CO2 <=> (2S)-2-Isopropyl-3-oxosuccinate (R01652). Non-enzymatic.

dTDP-L-Rha biosynthesis, Glc-1P => dTDP-L-Rha (module M00793, complete in this genome):
1. D-Glucose 1-phosphate <=> dTDP-glucose. dTTP + D-Glucose 1-phosphate <=> Diphosphate + dTDP-glucose (R02328, EC 2.7.7.24). Catalysed by glucose-1-phosphate thymidylyltransferase: rmlA (Rv0334).
2. dTDP-glucose <=> dTDP-4-oxo-6-deoxy-D-glucose. dTDP-glucose <=> dTDP-4-oxo-6-deoxy-D-glucose + H2O (R06513, EC 4.2.1.46). Catalysed by dTDP-glucose 4,6-dehydratase: rmlB (Rv3464), rmlB3 (Rv3468c), epiB (Rv3784).
3. dTDP-4-oxo-6-deoxy-D-glucose <=> dTDP-4-dehydro-beta-L-rhamnose (R06514, EC 5.1.3.13). Catalysed by dTDP-4-dehydrorhamnose 3,5-epimerase: rmlC (Rv3465).
4. dTDP-4-dehydro-beta-L-rhamnose <=> dTDP-L-rhamnose. dTDP-L-rhamnose + NADP+ <=> dTDP-4-dehydro-beta-L-rhamnose + NADPH + H+ (R02777, EC 1.1.1.133). Catalysed by dTDP-4-dehydrorhamnose reductase: rmlD (Rv3266c).

Glycogen biosynthesis, glucose-1P => glycogen/starch (module M00854, complete in this genome):
1. D-Glucose 1-phosphate <=> UDP-glucose. Reaction R00289 (galU), as in step 3 of module M00549.
2. UDP-glucose <=> Amylose. UDP-glucose + Amylose <=> UDP + Amylose (R00292, EC 2.4.1.11). Catalysed by glycogen synthase: Rv3032.
3. From the substrate of step 1: D-Glucose 1-phosphate <=> ADP-glucose. ATP + D-Glucose 1-phosphate <=> Diphosphate + ADP-glucose (R00948, EC 2.7.7.27). Catalysed by glucose-1-phosphate adenylyltransferase: glgC (Rv1213).
4. ADP-glucose <=> Amylose. Reaction R02421. No gene is listed for this step.
5. Amylose <=> Starch (R02110, EC 2.4.1.18). Catalysed by 1,4-alpha-glucan branching enzyme: glgB (Rv1326c); 1,4-alpha-glucan branching enzyme: Rv3031.

Lipoic acid biosynthesis, plants and bacteria, octanoyl-ACP => dihydrolipoyl-E2/H (module M00881, complete in this genome):
1. Octanoyl-[acp] <=> [Lipoyl-carrier protein E2]-N6-octanoyl-L-lysine. Octanoyl-[acp] + Lipoyl-carrier protein E2 <=> [Lipoyl-carrier protein E2]-N6-octanoyl-L-lysine + Acyl-carrier protein (R12427, EC 2.3.1.181). Catalysed by lipoyl(octanoyl) transferase: lipB (Rv2217).
2. [Lipoyl-carrier protein E2]-N6-octanoyl-L-lysine <=> Enzyme N6-(dihydrolipoyl)lysine. [Lipoyl-carrier protein E2]-N6-octanoyl-L-lysine + [Fe-S] cluster scaffold protein carrying a [4Fe-4S]2+ cluster + 2 S-Adenosyl-L-methionine + 2 Reduced [2Fe-2S] ferredoxin + 8 H+ <=> Enzyme N6-(dihydrolipoyl)lysine + [Fe-S] cluster scaffold protein + 2 Hydrogen sulfide + 4 Fe2+ + 2 L-Methionine + 2 5'-Deoxyadenosine + 2 Oxidized [2Fe-2S] ferredoxin (R12423, EC 2.8.1.8). Catalysed by lipoyl synthase: lipA (Rv2218).
3. From the substrate of step 1: Octanoyl-[acp] <=> [Glycine cleavage system H]-N6-octanoyl-L-lysine. Octanoyl-[acp] + Glycine cleavage system H <=> [Glycine cleavage system H]-N6-octanoyl-L-lysine + Acyl-carrier protein (R12428, EC 2.3.1.181). Catalysed by lipoyl(octanoyl) transferase: lipB.
4. [Glycine cleavage system H]-N6-octanoyl-L-lysine <=> Dihydrolipoylprotein. [Glycine cleavage system H]-N6-octanoyl-L-lysine + [Fe-S] cluster scaffold protein carrying a [4Fe-4S]2+ cluster + 2 S-Adenosyl-L-methionine + 2 Reduced [2Fe-2S] ferredoxin + 8 H+ <=> Dihydrolipoylprotein + [Fe-S] cluster scaffold protein + 2 Hydrogen sulfide + 4 Fe2+ + 2 L-Methionine + 2 5'-Deoxyadenosine + 2 Oxidized [2Fe-2S] ferredoxin (R12424, EC 2.8.1.8). Catalysed by lipoyl synthase: lipA.

Serine biosynthesis, glycerate-3P => serine (module M00020, complete in this genome):
1. 3-Phospho-D-glycerate <=> 3-Phosphonooxypyruvate. 3-Phospho-D-glycerate + NAD+ <=> 3-Phosphonooxypyruvate + NADH + H+ (R01513, EC 1.1.1.95). Catalysed by D-3-phosphoglycerate dehydrogenase / 2-oxoglutarate reductase: serA2 (Rv0728c), serA1 (Rv2996c).
2. 3-Phosphonooxypyruvate <=> O-Phospho-L-serine. O-Phospho-L-serine + 2-Oxoglutarate <=> 3-Phosphonooxypyruvate + L-Glutamate (R04173, EC 2.6.1.52). Catalysed by phosphoserine aminotransferase: serC (Rv0884c).
3. O-Phospho-L-serine <=> L-Serine. O-Phospho-L-serine + H2O <=> L-Serine + Orthophosphate (R00582, EC 3.1.3.3). Catalysed by phosphoserine phosphatase: serB2 (Rv3042c).

C10-C20 isoprenoid biosynthesis, bacteria (module M00364, complete in this genome):
1. Dimethylallyl diphosphate + Isopentenyl diphosphate <=> Geranyl diphosphate. Dimethylallyl diphosphate + Isopentenyl diphosphate <=> Diphosphate + Geranyl diphosphate (R01658, EC 2.5.1.1). Catalysed by geranylgeranyl diphosphate synthase, type I: grcC2 (Rv0989c), idsA2 (Rv2173), idsB (Rv3383c), idsA1 (Rv3398c).
2. Geranyl diphosphate + Isopentenyl diphosphate <=> trans,trans-Farnesyl diphosphate. Geranyl diphosphate + Isopentenyl diphosphate <=> Diphosphate + trans,trans-Farnesyl diphosphate (R02003, EC 2.5.1.10). Catalysed by geranylgeranyl diphosphate synthase, type I: grcC2, idsA2, idsB, idsA1.
3. trans,trans-Farnesyl diphosphate + Isopentenyl diphosphate <=> Geranylgeranyl diphosphate. trans,trans-Farnesyl diphosphate + Isopentenyl diphosphate <=> Diphosphate + Geranylgeranyl diphosphate (R02061, EC 2.5.1.29). Catalysed by geranylgeranyl diphosphate synthase, type I: grcC2, idsA2, idsB, idsA1.

Proline biosynthesis, glutamate => proline (module M00015, complete in this genome):
1. L-Glutamate <=> L-Glutamyl 5-phosphate. ATP + L-Glutamate <=> ADP + L-Glutamyl 5-phosphate (R00239, EC 2.7.2.11). Catalysed by glutamate 5-kinase: proB (Rv2439c).
2. L-Glutamyl 5-phosphate <=> L-Glutamate 5-semialdehyde. L-Glutamate 5-semialdehyde + Orthophosphate + NADP+ <=> L-Glutamyl 5-phosphate + NADPH + H+ (R03313, EC 1.2.1.41). Catalysed by glutamate-5-semialdehyde dehydrogenase: proA (Rv2427c).
3. L-Glutamate 5-semialdehyde <=> (S)-1-Pyrroline-5-carboxylate. L-Glutamate 5-semialdehyde <=> (S)-1-Pyrroline-5-carboxylate + H2O (R03314). Non-enzymatic.
4. (S)-1-Pyrroline-5-carboxylate <=> L-Proline. L-Proline + NADP+ <=> (S)-1-Pyrroline-5-carboxylate + NADPH + H+ (R01251, EC 1.5.1.2). Catalysed by pyrroline-5-carboxylate reductase: proC (Rv0500).
